pl1_transposed_filled_constrained (YahyaFarooqi/AntiGEM): Cell wall
Organism: Bacillus subtilis subsp. subtilis str. 168
9 reactions and 13 genes.
The model file names no subsystems; reactions are grouped by the subsystem or pathway that their identifiers have in BiGG, VMH, KEGG or MetaCyc, so a group may be only a fragment of its pathway.

reaction | equation | compartment | EC | gene rule | PMID
LIPO1S24_BS: Lipoteichoic acid synthesis  n24   linked  glucose substituted | 2400 CDPglycerol + Diglucosyl 1 2 diacylglycerol + 2400 UDPglucose → 2400 CMP + 4800 H+ + Lipoteichoic acid n24 linked glucose substituted + 2400 UDP | cytosol | - | - | -
LIPO2S24_BS: Lipoteichoic acid synthesis  n24   linked  N acetylglucosamine substituted | 2400 CDPglycerol + Diglucosyl 1 2 diacylglycerol + 2400 UDP-N-acetyl-D-glucosamine → 2400 CMP + 4800 H+ + Lipoteichoic acid n24 linked N acetyl D glucosamine + 2400 UDP | cytosol | - | - | -
LIPO4S24_BS: Lipoteichoic acid synthesis  n24   linked  unsubstituted | 2400 CDPglycerol + Diglucosyl 1 2 diacylglycerol → 2400 CMP + 2400 H+ + Lipoteichoic acid n24 linked unsubstituted | cytosol | - | - | -
LIPO3S24_BS: Lipoteichoic acid synthesis  n24   unliked  D alanine substituted | 2400 D-Alanine + 2400 ATP + 2400 CDPglycerol + Diglucosyl 1 2 diacylglycerol + 2400 H2O → 2400 AMP + 2400 CMP + 4800 H+ + Lipoteichoic acid n24 linked D alanine substituted + 2400 Diphosphate | cytosol | - | dltA [BSU38500] and dltB [BSU38510] and dltC [BSU38520] and dltD [BSU38530] | -
PPTGS_BS: Peptidoglycan subunit synthesis | Undecaprenyl-diphospho-N-acetylmuramoyl-(N-acetylglucosamine)-L-ala-D-glu-meso-2,6-diaminopimeloyl-D-ala-D-ala → H+ + Peptidoglycan subunit of Bacillus subtilis + Undecaprenyl diphosphate | cytosol | - | - | -
TECA1S45: Glycerol teichoic acid  n45   unlinked  unsubstituted | 45 CDPglycerol + UDP-N-acetyl-D-glucosamine + UDP-N-acetyl-D-mannosamine → 45 CMP + Glycerol teichoic acid n45 unlinked unsubstituted + 46 H+ + UDP + UMP | cytosol | - | tagA [BSU35750] and tagB [BSU35760] and tagF [BSU35720] and tagG [BSU35710] and tagH [BSU35700] and tagO [BSU35530] | -
TECA4S_BS: Minor teichoic acid synthesis  n30 | 30 H2O + 30 UDP N acetyl D galactosamine + 30 UDPglucose → 60 H+ + Minor teichoic acid acetylgalactosamine glucose phosphate n30 + 30 UDP + 30 UMP | cytosol | - | ggaA [BSU35690] and ggaB [BSU35680] | -
TECA2S45: Glycerol teichoic acid  n45   unlinked  D ala substituted | 45 D-Alanine + 45 ATP + 45 CDPglycerol + 45 H2O + UDP-N-acetyl-D-glucosamine + UDP-N-acetyl-D-mannosamine → 45 AMP + 45 CMP + Glycerol teichoic acid n45 unlinked D ala substituted + 91 H+ + 45 Diphosphate + UDP + UMP | cytosol | - | dltA [BSU38500] and dltB [BSU38510] and dltC [BSU38520] and dltD [BSU38530] and tagA [BSU35750] and tagB [BSU35760] and tagF [BSU35720] and tagG [BSU35710] and tagH [BSU35700] and tagO [BSU35530] | -
TECA3S45: Glycerol teichoic acid  n45   unlinked  glucose substituted | 45 CDPglycerol + H2O + UDP-N-acetyl-D-glucosamine + UDP-N-acetyl-D-mannosamine + 45 UDPglucose → 45 CMP + Glycerol teichoic acid n45 unlinked glucose substituted + 91 H+ + 46 UDP + UMP | cytosol | - | tagA [BSU35750] and tagB [BSU35760] and tagE [BSU35730] and tagF [BSU35720] and tagG [BSU35710] and tagH [BSU35700] and tagO [BSU35530] | -